Pathway: Styrene degradation - Variovorax sp. PAMC26660
KEGG pathway vaz00643
Organism: Variovorax sp. PAMC26660 (Prokaryotes > Bacteria > Betaproteobacteria > Variovorax)
The steps and any description are KEGG's general ones. This genome's genes are matched to them by orthology.
Only part of this genome's gene assignments is listed here.
Class: Metabolism > Xenobiotics biodegradation and metabolism

Reactions:
- Homogentisate => 4-Maleylacetoacetate. Homogentisate + Oxygen <=> 4-Maleylacetoacetate (R02519, EC 1.13.11.5). Catalysed by homogentisate 1,2-dioxygenase: H7F35_13575, H7F35_29010.
- 4-Maleylacetoacetate <=> 4-Fumarylacetoacetate (R03181, EC 5.2.1.2). Catalysed by maleylacetoacetate isomerase: maiA (H7F35_25880).
- 4-Fumarylacetoacetate => Fumarate + Acetoacetate. Acetoacetate + Fumarate <=> 4-Fumarylacetoacetate + H2O (R01364, EC 3.7.1.2). Catalysed by fumarylacetoacetase: fahA (H7F35_12460), fahA (H7F35_13565); fumarylacetoacetate (FAA) hydrolase: H7F35_08505.
- Acrylonitrile => Acrylamide. Acrylamide <=> Acrylonitrile + H2O (R05379, EC 4.2.1.84). Catalysed by nitrile hydratase subunit alpha: nthA (H7F35_22245); nitrile hydratase subunit beta: nthB (H7F35_22250).
- Acrylamide => Acrylic acid. Acrylic acid + Ammonia <=> Acrylamide + H2O (R05551, EC 3.5.1.4). Catalysed by amidase: H7F35_00580, H7F35_12680, H7F35_14335, H7F35_16185, H7F35_20710, H7F35_25085.
- Phenylacetaldehyde => Phenylacetic acid. Phenylacetaldehyde + NAD+ + H2O <=> Phenylacetic acid + NADH + H+ (R02536, EC 1.2.1.39). Catalysed by phenylacetaldehyde dehydrogenase: H7F35_15585.
- Phenylacetonitrile => 2-Phenylacetamide. Phenylacetonitrile + H2O <=> 2-Phenylacetamide (R07854, EC 4.2.1.84). Catalysed by nitrile hydratase subunit alpha: nthA; nitrile hydratase subunit beta: nthB.
- 2-Phenylacetamide => Phenylacetic acid. 2-Phenylacetamide + H2O <=> Phenylacetic acid + Ammonia (R02540, EC 3.5.1.4). Catalysed by amidase: H7F35_00580, H7F35_12680, H7F35_14335, H7F35_16185, H7F35_20710, H7F35_25085.
